# Cardiolipin Biosynthesis CL(20:2(11Z,14Z)/20:2(11Z,14Z)/18:2(9Z,12Z)/16:1(9Z)) (SMP0329654)

Organism: Mus musculus
Category: Metabolite Pathway / Metabolic

## Description
Cardiolipin (CL) is an important component of the inner mitochondrial membrane where it constitutes about 20% of the total lipid composition. It is essential for the optimal function of numerous enzymes that are involved in mitochondrial energy metabolism (Wikipedia). Cardiolipin biosynthesis occurs mainly in the mitochondria, but there also exists an alternative synthesis route for CDP-diacylglycerol that takes place in the endoplasmic reticulum. This second route may supplement this pathway. All membrane-localized enzymes are coloured dark green in the image. First, dihydroxyacetone phosphate (or glycerone phosphate) from glycolysis is used by the cytosolic enzyme glycerol-3-phosphate dehydrogenase [NAD(+)] to synthesize sn-glycerol 3-phosphate. Second, the mitochondrial outer membrane enzyme glycerol-3-phosphate acyltransferase esterifies an acyl-group to the sn-1 position of sn-glycerol 3-phosphate to form 1-acyl-sn-glycerol 3-phosphate (lysophosphatidic acid or LPA). Third, the enzyme 1-acyl-sn-glycerol-3-phosphate acyltransferase converts LPA into phosphatidic acid (PA or 1,2-diacyl-sn-glycerol 3-phosphate) by esterifying an acyl-group to the sn-2 position of the glycerol backbone. PA is then transferred to the inner mitochondrial membrane to continue cardiolipin synthesis. Fourth, magnesium-dependent phosphatidate cytidylyltransferase catalyzes the conversion of PA into CDP-diacylglycerol. Fifth, CDP-diacylglycerol--glycerol-3-phosphate 3-phosphatidyltransferase synthesizes phosphatidylglycerophosphate (PGP). Sixth, phosphatidylglycerophosphatase and protein-tyrosine phosphatase dephosphorylates PGP to form phosphatidylglycerol (PG). Last, cardiolipin synthase catalyzes the synthesis of cardiolipin by transferring a phosphatidyl group from a second CDP-diacylglycerol to PG. It requires a divalent metal cation cofactor.

## References
PMID 3027100, PMID 3755721, PMID 3015943, PMID 1721057, PMID 16682971, PMID 16141072